Ubiquinone and other terpenoid-quinone biosynthesis in Bacillus infantis NRRL B-14911
Subsystem of 1367477.3 (emmamglass/ProbioticsAndWomensHealth), a genome-scale metabolic model of Bacillus infantis NRRL B-14911. It holds 22 reactions and 36 genes.
The model file names no subsystems; reactions are grouped by the subsystem or pathway that their identifiers have in BiGG, VMH, KEGG or MetaCyc, so a group may be only a fragment of its pathway.
The model names genes by KEGG entries, such as dori:FH5T_20365. These are probably homologs, not this organism's own genes.

1. R05614, EC 2.1.1.64
   S-Adenosyl-L-methionine + 2-Octaprenyl-3-methyl-5-hydroxy-6-methoxy-1,4-benzoquinone ⇌ S-Adenosyl-homocysteine + Ubiquinone-8 + 3 H+  (cytosol)
   Genes: dori:FH5T_20365 or blau:DQQ01_10870 or mgin:FRZ54_05330 or led:BBK82_28055 or sru:SRU_0548

2. S-Adenosyl-L-Methionine:3-(All-Trans-Octaprenyl)Benzene-1,2-Diol 2-O-Methyltransferase, EC 2.1.1.222
   2-Octaprenyl-6-hydroxyphenol + S-Adenosyl-L-methionine ⇌ 2-Octaprenyl-6-methoxyphenol + S-Adenosyl-homocysteine + H+  (cytosol)
   Genes: dori:FH5T_20365 or blau:DQQ01_10870 or mgin:FRZ54_05330 or led:BBK82_28055 or sru:SRU_0548

3. S-Adenosyl-L-Methionine:3-Polyprenylcatechol 1-O-Methyltransferase;, EC 2.1.1.-, 2.1.1.222
   3-Polyprenylcatechol + S-Adenosyl-L-methionine ⇌ 2-Polyprenyl-6-methoxyphenol + S-Adenosyl-homocysteine + H+  (cytosol)
   Genes: dori:FH5T_20365 or blau:DQQ01_10870 or mgin:FRZ54_05330 or led:BBK82_28055 or sru:SRU_0548

4. R08781, EC 2.1.1.114, 2.1.1.64
   2-Polyprenyl-3-methyl-5-hydroxy-6-methoxy-1,4-benzoquinone + S-Adenosyl-L-methionine ⇌ S-Adenosyl-homocysteine + Q  (cytosol)
   Genes: dori:FH5T_20365 or blau:DQQ01_10870 or mgin:FRZ54_05330 or led:BBK82_28055 or sru:SRU_0548

5. R08774, EC 2.1.1.201
   2-Polyprenyl-6-methoxy-1,4-benzoquinone + S-Adenosyl-L-methionine ⇌ 2-Polyprenyl-3-methyl-6-methoxy-1,4-benzoquinone + S-Adenosyl-homocysteine + H+  (cytosol)
   Genes: wvi:Weevi_1788 or rub:GBA63_22220 or salk:FBQ74_02210 or bvo:Pan97_16160 or bif:N288_17045 or sali:L593_01835 or din:Selin_2007 or salr:FQU85_05465

6. S-Adenosyl-L-Methione:Demethylmenaquinone Methyltransferase, EC 2.1.1.163
   2dmmq7 + S-Adenosyl-L-methionine ⇌ S-Adenosyl-homocysteine + H+ + mql7  (cytosol)
   Genes: wvi:Weevi_1788 or rub:GBA63_22220 or salk:FBQ74_02210 or bvo:Pan97_16160 or bif:N288_17045 or sali:L593_01835 or din:Selin_2007 or salr:FQU85_05465

7. S-adenosyl-L-methione:demethylmenaquinol methyltransferase, EC 2.1.1.163
   Demethylmenaquinol + S-Adenosyl-L-methionine ⇌ S-Adenosyl-homocysteine + H+ + Menaquinol  (cytosol)
   Genes: wvi:Weevi_1788 or rub:GBA63_22220 or salk:FBQ74_02210 or bvo:Pan97_16160 or bif:N288_17045 or sali:L593_01835 or din:Selin_2007 or salr:FQU85_05465

8. Nadh:Menaquinone Oxidoreductase, EC 1.6.5.2
   NADH + H+ + mql7 ⇌ NAD + Menaquinol  (cytosol)
   Genes: asx:CDL62_16790 or bif:N288_13900 or pbv:AR543_02045 or bif:N288_05375 or dgi:Desgi_2643 or skl:C7J89_00915

9. rxn03397_c, EC 2.1.1.201
   2-Octaprenyl-6-methoxy-1,4-benzoquinone + S-Adenosyl-L-methionine → 2-Octaprenyl-3-methyl-6-methoxy-1,4-benzoquinone + S-Adenosyl-homocysteine + H+  (cytosol)
   Genes: wvi:Weevi_1788 or rub:GBA63_22220 or salk:FBQ74_02210 or bvo:Pan97_16160 or bif:N288_17045 or sali:L593_01835 or din:Selin_2007 or salr:FQU85_05465

10. Tyrosine Transaminase, EC 2.6.1.1, 2.6.1.5, 2.6.1.57
   L-Tyrosine + 2-Oxoglutarate ⇌ p-hydroxyphenylpyruvate + L-Glutamate  (cytosol)
   Genes: mdv:C5Q96_00430 or bif:N288_16855 or bif:N288_11540 or bif:N288_17010

11. 4-Hydroxyphenylpyruvate-Dioxygenase-Rxn.E, EC 1.13.11.27
   O2 + p-hydroxyphenylpyruvate → Homogentisate + CO2  (cytosol)
   Genes: bif:N288_11535

12. 4-Hydroxybenzoyl-CoA hydrolase, EC 3.1.2.23
   4-Hydroxybenzoyl-CoA + H2O → 4-Hydroxybenzoate + CoA + H+  (cytosol)
   Genes: rbm:TEF_11260 or baco:OXB_0833 or pst:PSPTO_3976

13. Menf, EC 5.4.4.2, 5.4.99.6
   Chorismate ⇌ Isochorismate  (cytosol)
   Genes: bif:N288_20420

14. Sephchc Synthase, EC 2.2.1.9
   2-Oxoglutarate + H+ + Isochorismate → CO2 + 2-Succinyl-5-enolpyruvyl-6-hydroxy-3-cyclohexene-1-carboxylate  (cytosol)
   Genes: bif:N288_20415

15. 5-Enolpyruvoyl-6-Hydroxy-2-Succinylcyclohex-3-Ene-1-Carboxylate Pyruvate-Lyase [(1R,6R)-6-Hydroxy-2-Succinylcyclohexa-2,4-Diene-1-Carboxylate-Forming], EC 4.2.99.20
   2-Succinyl-5-enolpyruvyl-6-hydroxy-3-cyclohexene-1-carboxylate → Pyruvate + SHCHC  (cytosol)
   Genes: bif:N288_20410

16. (1R,6R)-6-hydroxy-2-succinylcyclohexa-2,4-diene-1-carboxylate hydrolyase (2-succinylbenzoate-forming), EC 4.2.1.113
   SHCHC → Succinylbenzoate + H2O  (cytosol)
   Genes: bif:N288_20395

17. O-Succinylbenzoate:CoA ligase (AMP-forming), EC 6.2.1.26
   Succinylbenzoate + ATP + CoA → Succinylbenzoyl-CoA + PPi + AMP + H+  (cytosol)
   Genes: bif:N288_20400

18. Naphthoate Synthase, EC 4.1.3.36
   Succinylbenzoyl-CoA + H+ ⇌ 1,4-Dihydroxy-2-naphthoyl-CoA + H2O  (cytosol)
   Genes: bif:N288_20405

19. 1,4-dihydroxy-2-naphthoyl-CoA hydrolase, EC 3.1.2.28
   H2O + 1,4-Dihydroxy-2-naphthoyl-CoA → CoA + H+ + 1-4-Dihydroxy-2-naphthoate  (cytosol)
   Genes: bif:N288_20800

20. rxn04673, EC 2.5.1.-
   1-4-Dihydroxy-2-naphthoate + Phytyl diphosphate → Demethylphylloquinone + CO2 + PPi + 2 H+  (cytosol)
   Genes: bif:N288_20425

21. rxn04674, EC 2.1.1.163
   Demethylphylloquinone + S-Adenosyl-L-methionine → Vitamin K1 + S-Adenosyl-homocysteine + H+  (cytosol)
   Genes: wvi:Weevi_1788 or rub:GBA63_22220 or salk:FBQ74_02210 or bvo:Pan97_16160 or bif:N288_17045 or sali:L593_01835 or din:Selin_2007 or salr:FQU85_05465

22. R08588, EC 1.21.-.-
   Dehypoxanthine futalosine → Cyclic de-hypoxanthine futalosine + 2 H+  (cytosol)
   Genes: tts:Ththe16_1102

Genes: dori:FH5T_20365, blau:DQQ01_10870, mgin:FRZ54_05330, led:BBK82_28055, sru:SRU_0548, asx:CDL62_16790, bif:N288_13900, pbv:AR543_02045, bif:N288_05375, dgi:Desgi_2643, skl:C7J89_00915, wvi:Weevi_1788, rub:GBA63_22220, salk:FBQ74_02210, bvo:Pan97_16160, bif:N288_17045, sali:L593_01835, din:Selin_2007, salr:FQU85_05465, bif:N288_20395, bif:N288_20405, mdv:C5Q96_00430, bif:N288_16855, bif:N288_11540, bif:N288_17010, bif:N288_11535, bif:N288_20410, rbm:TEF_11260, baco:OXB_0833, pst:PSPTO_3976, bif:N288_20425, bif:N288_20420, bif:N288_20400, bif:N288_20800, bif:N288_20415, tts:Ththe16_1102